A KEGG organism pathway
Organism: Proteiniborus sp. MB09-C3 (Prokaryotes > Bacteria > Clostridia > Proteiniborus)
Derived from the reference map by orthology, which does not show that the pathway is active here.
Only part of this genome's gene assignments is listed here.

Reaction sequence 1
1. Glycerone phosphate <=> D-Glyceraldehyde 3-phosphate. D-Glyceraldehyde 3-phosphate <=> Glycerone phosphate (R01015, EC 5.3.1.1). Catalysed by triosephosphate isomerase (TIM): tpiA (QO263_09440).
2. D-Glyceraldehyde 3-phosphate <=> 3-Phospho-D-glyceroyl phosphate. D-Glyceraldehyde 3-phosphate + Orthophosphate + NAD+ <=> 3-Phospho-D-glyceroyl phosphate + NADH + H+ (R01061, EC 1.2.1.59). Catalysed by glyceraldehyde-3-phosphate dehydrogenase (NAD(P)+) (phosphorylating): gap (QO263_09430). Alternatively: D-Glyceraldehyde 3-phosphate + Orthophosphate + NADP+ <=> 3-Phospho-D-glyceroyl phosphate + NADPH + H+ (R01063, EC 1.2.1.59). Catalysed by glyceraldehyde-3-phosphate dehydrogenase (NAD(P)+) (phosphorylating): gap.
3. 3-Phospho-D-glyceroyl phosphate <=> 3-Phospho-D-glycerate. ATP + 3-Phospho-D-glycerate <=> ADP + 3-Phospho-D-glyceroyl phosphate (R01512, EC 2.7.2.3). Catalysed by phosphoglycerate kinase: QO263_09435.
4. 3-Phospho-D-glycerate <=> 2-Phospho-D-glycerate. 2-Phospho-D-glycerate <=> 3-Phospho-D-glycerate (R01518, EC 5.4.2.11, 5.4.2.12). Catalysed by 2,3-bisphosphoglycerate-dependent phosphoglycerate mutase: QO263_03865, QO263_15945; 2,3-bisphosphoglycerate-independent phosphoglycerate mutase: gpmI (QO263_09445).
5. 2-Phospho-D-glycerate <=> Phosphoenolpyruvate. 2-Phospho-D-glycerate <=> Phosphoenolpyruvate + H2O (R00658, EC 4.2.1.11). Catalysed by enolase 1/2/3: eno (QO263_09450).
6. Phosphoenolpyruvate => Pyruvate. ATP + Pyruvate <=> ADP + Phosphoenolpyruvate (R00200, EC 2.7.1.40). Catalysed by pyruvate kinase: pyk (QO263_07460).

Reaction sequence 2 (genes listed for only part of it)
1. Phosphoenolpyruvate + D-Erythrose 4-phosphate => 2-Dehydro-3-deoxy-D-arabino-heptonate 7-phosphate. Reaction R01826.
2. 2-Dehydro-3-deoxy-D-arabino-heptonate 7-phosphate => 3-Dehydroquinate. 2-Dehydro-3-deoxy-D-arabino-heptonate 7-phosphate <=> 3-Dehydroquinate + Orthophosphate (R03083, EC 4.2.3.4). Catalysed by 3-dehydroquinate synthase: aroB (QO263_14245).
3. 3-Dehydroquinate => 3-Dehydroshikimate. 3-Dehydroquinate <=> 3-Dehydroshikimate + H2O (R03084, EC 4.2.1.10). Catalysed by 3-dehydroquinate dehydratase II: aroQ (QO263_14220).
4. 3-Dehydroshikimate => Shikimate. Shikimate + NADP+ <=> 3-Dehydroshikimate + NADPH + H+ (R02413, EC 1.1.1.25). Catalysed by shikimate dehydrogenase: aroE (QO263_12775).
5. Shikimate => Shikimate 3-phosphate. Reaction R02412.
6. Shikimate 3-phosphate => 5-O-(1-Carboxyvinyl)-3-phosphoshikimate. Phosphoenolpyruvate + Shikimate 3-phosphate <=> Orthophosphate + 5-O-(1-Carboxyvinyl)-3-phosphoshikimate (R03460, EC 2.5.1.19). Catalysed by 3-phosphoshikimate 1-carboxyvinyltransferase: aroA (QO263_14240).
7. 5-O-(1-Carboxyvinyl)-3-phosphoshikimate => Chorismate. 5-O-(1-Carboxyvinyl)-3-phosphoshikimate <=> Chorismate + Orthophosphate (R01714, EC 4.2.3.5). Catalysed by chorismate synthase: aroC (QO263_14235).

Reaction sequence 3 (genes listed for only part of it)
1. D-Fructose 6-phosphate + D-Glyceraldehyde 3-phosphate <=> D-Erythrose 4-phosphate + D-Xylulose 5-phosphate. Reaction R01067.
2. D-Erythrose 4-phosphate + D-Fructose 6-phosphate <=> Sedoheptulose 7-phosphate + D-Glyceraldehyde 3-phosphate. Sedoheptulose 7-phosphate + D-Glyceraldehyde 3-phosphate <=> D-Erythrose 4-phosphate + D-Fructose 6-phosphate (R08575, EC 2.2.1.2). Catalysed by transaldolase: fsa (QO263_00475).
3. Sedoheptulose 7-phosphate + D-Glyceraldehyde 3-phosphate <=> D-Ribose 5-phosphate + D-Xylulose 5-phosphate. Reaction R01641.
4. D-Xylulose 5-phosphate <=> D-Ribulose 5-phosphate. D-Ribulose 5-phosphate <=> D-Xylulose 5-phosphate (R01529, EC 5.1.3.1). Catalysed by ribulose-phosphate 3-epimerase: rpe (QO263_11645).
5. D-Ribulose 5-phosphate <=> D-Ribose 5-phosphate. D-Ribose 5-phosphate <=> D-Ribulose 5-phosphate (R01056, EC 5.3.1.6). Catalysed by ribose 5-phosphate isomerase B: rpiB (QO263_00330).

Reaction sequence 4 (genes listed for only part of it)
1. D-Ribulose 5-phosphate + Formaldehyde <=> D-arabino-Hex-3-ulose 6-phosphate. Reaction R05338.
2. D-arabino-Hex-3-ulose 6-phosphate <=> D-Fructose 6-phosphate. Reaction R05339.
3. D-Fructose 6-phosphate <=> D-Fructose 1,6-bisphosphate. ATP + D-Fructose 6-phosphate <=> ADP + D-Fructose 1,6-bisphosphate (R00756, EC 2.7.1.11). Catalysed by 6-phosphofructokinase 1: pfkA (QO263_07455).
4. D-Fructose 1,6-bisphosphate <=> D-Glyceraldehyde 3-phosphate. D-Fructose 1,6-bisphosphate <=> Glycerone phosphate + D-Glyceraldehyde 3-phosphate (R01068, EC 4.1.2.13). Catalysed by fructose-bisphosphate aldolase, class II: QO263_00480.

Further reactions
  L-Aspartate => 4-Phospho-L-aspartate. ATP + L-Aspartate <=> ADP + 4-Phospho-L-aspartate (R00480, EC 2.7.2.4). Catalysed by aspartate kinase: dapG (QO263_12195).
  (2S,4S)-4-Hydroxy-2,3,4,5-tetrahydrodipicolinate => 2,3,4,5-Tetrahydrodipicolinate. 2,3,4,5-Tetrahydrodipicolinate + NAD+ + H2O <=> (2S,4S)-4-Hydroxy-2,3,4,5-tetrahydrodipicolinate + NADH + H+ (R04198, EC 1.17.1.8). Catalysed by 4-hydroxy-tetrahydrodipicolinate reductase: dapB (QO263_15165).
  (2S,4S)-4-Hydroxy-2,3,4,5-tetrahydrodipicolinate => 2,3,4,5-Tetrahydrodipicolinate. 2,3,4,5-Tetrahydrodipicolinate + NADP+ + H2O <=> (2S,4S)-4-Hydroxy-2,3,4,5-tetrahydrodipicolinate + NADPH + H+ (R04199, EC 1.17.1.8). Catalysed by 4-hydroxy-tetrahydrodipicolinate reductase: dapB.
  L-Cystathionine => L-Homocysteine. L-Cystathionine + H2O <=> L-Homocysteine + Ammonia + Pyruvate (R01286, EC 4.4.1.13). Catalysed by cysteine-S-conjugate beta-lyase: QO263_08645.
  L-Methionine => S-Adenosyl-L-methionine. Orthophosphate + Diphosphate + S-Adenosyl-L-methionine <=> ATP + L-Methionine + H2O (R00177, EC 2.5.1.6). Catalysed by S-adenosylmethionine synthetase: metK (QO263_18500).
  Indoleglycerol phosphate => L-Tryptophan. L-Serine + Indoleglycerol phosphate <=> L-Tryptophan + D-Glyceraldehyde 3-phosphate + H2O (R02722, EC 4.2.1.20). Catalysed by tryptophan synthase alpha chain: QO263_16170.
  Carbamoyl phosphate + L-Ornithine => L-Citrulline. Carbamoyl phosphate + L-Ornithine <=> Orthophosphate + L-Citrulline (R01398, EC 2.1.3.3). Catalysed by ornithine carbamoyltransferase: argF (QO263_10910).
  (R)-2-Methylmalate => 2-Methylmaleate. (R)-2-Methylmalate <=> 2-Methylmaleate + H2O (R03896, EC 4.2.1.35). Catalysed by 3-isopropylmalate/(R)-2-methylmalate dehydratase large subunit: QO263_18045.
  2-Methylmaleate => D-erythro-3-Methylmalate. 2-Methylmaleate + H2O <=> D-erythro-3-Methylmalate (R03898, EC 4.2.1.35). Catalysed by 3-isopropylmalate/(R)-2-methylmalate dehydratase large subunit: QO263_18045.
  O-Phospho-L-serine => L-Serine. O-Phospho-L-serine + H2O <=> L-Serine + Orthophosphate (R00582, EC 3.1.3.3). Catalysed by phosphoserine phosphatase: QO263_12410.
  Phenylpyruvate => L-Phenylalanine. L-Phenylalanine + 2-Oxoglutarate <=> Phenylpyruvate + L-Glutamate (R00694, EC 2.6.1.1, 2.6.1.9). Catalysed by aspartate aminotransferase: QO263_12250; histidinol-phosphate aminotransferase: hisC (QO263_05175).
  3-(4-Hydroxyphenyl)pyruvate => L-Tyrosine. L-Tyrosine + 2-Oxoglutarate <=> 3-(4-Hydroxyphenyl)pyruvate + L-Glutamate (R00734, EC 2.6.1.1, 2.6.1.9). Catalysed by aspartate aminotransferase: QO263_12250; histidinol-phosphate aminotransferase: hisC.
  L-Serine => O-Acetyl-L-serine. L-Serine + Acetyl-CoA <=> O-Acetyl-L-serine + CoA (R00586, EC 2.3.1.30). Catalysed by serine O-acetyltransferase: cysE (QO263_05270).
  3-(Imidazol-4-yl)-2-oxopropyl phosphate => L-Histidinol phosphate. L-Histidinol phosphate + 2-Oxoglutarate <=> 3-(Imidazol-4-yl)-2-oxopropyl phosphate + L-Glutamate (R03243, EC 2.6.1.9). Catalysed by histidinol-phosphate aminotransferase: hisC.
  L-Histidinol phosphate => L-Histidinol. L-Histidinol phosphate + H2O <=> L-Histidinol + Orthophosphate (R03013, EC 3.1.3.15). Catalysed by histidinol-phosphatase (PHP family): QO263_09960.
  alpha-Isopropylmalate => (2R,3S)-3-Isopropylmalate. (2R,3S)-3-Isopropylmalate <=> alpha-Isopropylmalate (R10170, EC 4.2.1.33). Catalysed by 3-isopropylmalate/(R)-2-methylmalate dehydratase large subunit: QO263_18045.
  L-Aspartate <=> Oxaloacetate. L-Aspartate + 2-Oxoglutarate <=> Oxaloacetate + L-Glutamate (R00355, EC 2.6.1.1). Catalysed by aspartate aminotransferase: QO263_12250.
  L-Aspartate => L-Asparagine. ATP + L-Aspartate + Ammonia <=> AMP + Diphosphate + L-Asparagine (R00483, EC 6.3.1.1). Catalysed by aspartate--ammonia ligase: asnA (QO263_14085).
  L-Aspartate => L-Asparagine. ATP + L-Aspartate + L-Glutamine + H2O <=> AMP + Diphosphate + L-Asparagine + L-Glutamate (R00578, EC 6.3.5.4). Catalysed by asparagine synthase (glutamine-hydrolysing): asnB (QO263_06360).
  L-Glutamate => L-Glutamine. ATP + L-Glutamate + Ammonia <=> ADP + Orthophosphate + L-Glutamine (R00253, EC 6.3.1.2). Catalysed by glutamine synthetase: glnA (QO263_07005).
  L-Threonine <=> Glycine. L-Threonine <=> Glycine + Acetaldehyde (R00751, EC 4.1.2.48). Catalysed by threonine aldolase: ltaE (QO263_17450).
  Glycine <=> L-Serine. 5,10-Methylenetetrahydrofolate + Glycine + H2O <=> Tetrahydrofolate + L-Serine (R00945, EC 2.1.2.1). Catalysed by glycine hydroxymethyltransferase: glyA (QO263_11460).
  L-Serine => Pyruvate. L-Serine <=> Pyruvate + Ammonia (R00220, EC 4.3.1.17). Catalysed by L-serine dehydratase: sdaAB (QO263_09095), sdaAA (QO263_09100).

This pathway is Biosynthesis of amino acids - Proteiniborus sp. MB09-C3.
KEGG pathway prom01230
Class: Pathway map

This map presents a modular architecture of the biosynthesis pathways of twenty amino acids, which may be viewed as consisting of the core part and its extensions. The core part is the KEGG module for conversion of three-carbon compounds from glyceraldehyde-3P to pyruvate, together with the pathways around serine and glycine. This KEGG module is the most conserved one in the KEGG MODULE database and is found in almost all the completely sequenced genomes. The extensions are the pathways containing the reaction modules RM001, RM033, RM032, and RM002 for biosynthesis of branched-chain amino acids (left) and basic amino acids (bottom), and the pathways for biosynthesis of histidine and aromatic amino acids (top right). It is interesting to note that the so-called essential amino acids that cannot be synthesized in human and other organisms generally appear in these extensions. Furthermore, the bottom extension of basic amino acids appears to be most divergent containing multiple pathways for lysine biosynthesis and multiple gene sets for arginine biosynthesis.

Modules complete in this genome
  Cysteine biosynthesis, serine => cysteine (M00021)
  Shikimate pathway, phosphoenolpyruvate + erythrose-4P => chorismate (M00022)
  Glycolysis, core module involving three-carbon compounds (M00002)
  Pentose phosphate pathway, non-oxidative phase, fructose-6P => ribose-5P (M00007)
